Inositol phosphate metabolism in Helicobacter pylori F57
Subsystem of AGORA2 Helicobacter pylori F57, a genome-scale metabolic model of Helicobacter pylori F57, version 2.01. It holds 3 reactions and 4 genes.
Reactions are grouped by the subsystem they have in other AGORA2 strains.

1. Inositol-1, 4, 5-Trisphosphate 3-Kinase (MI145PK)
   ATP + 1D-myo-inositol 1,4,5-trisphosphate(6-) -> ADP + proton + 1D-myo-inositol 1,3,4,5-tetrakisphosphate(8-)  (cytoplasm)
   Genes: HPF57_RS01900 or WP_000833916.1

2. myo-Inositol-hexakisphosphate 6-phosphohydrolase (MINOHPPH)
   Water + myo-inositol hexakisphosphate(12-) <-> myo-inositol 1,3,4,5,6-pentakisphosphate(10-) + hydrogenphosphate  (cytoplasm)
   Genes: HPF57_RS03415

3. ATP:1-phosphatidyl-1D-myo-inositol-4-phosphate 5-phosphotransferase (PMIPPT)
   ATP + 1-phosphatidyl-1D-myo-inositol 4-phosphate(3-) <-> ADP + proton + phosphatidylinositol 4,5-bisphosphate  (cytoplasm)
   Genes: WP_001164304.1

Genes: HPF57_RS01900, WP_000833916.1, HPF57_RS03415, WP_001164304.1